One subsystem of 1947433.0 (lanl/friendlyNets), a genome-scale metabolic model of Ruminococcus sp. UBA6407: 3 reactions and 4 genes.
The model file names no subsystems; reactions are grouped by the subsystem or pathway that their identifiers have in BiGG, VMH, KEGG or MetaCyc, so a group may be only a fragment of its pathway.

1. UDP-glucose:NAD+ 6-oxidoreductase, EC 1.1.1.22
   2 NAD + UDP-glucose + H2O <-> 2 NADH + UDPglucuronate + 3 H+  (cytosol)
   Genes: MCR5728820.1 or MCR5730351.1

2. D-xylose aldose-ketose-isomerase, EC 5.3.1.5
   Xylose <-> D-Lyxulose  (cytosol)
   Genes: MCR5731153.1

3. ATP:D-xylulose 5-phosphotransferase, EC 2.7.1.17
   D-Lyxulose + ATP -> D-Xylulose5-phosphate + ADP + H+  (cytosol)
   Genes: MCR5731155.1

Subsystem: Pentose and glucuronate interconversions